# Nicotinate and nicotinamide metabolism - Prochlorococcus marinus MIT 9211
KEGG pathway pmj00760
Organism: Prochlorococcus marinus MIT 9211 (Prokaryotes > Bacteria > Cyanobacteriota > Prochlorococcus)
Projected from a reference pathway through KEGG orthologs, so not all of it need apply to this organism.
Class: Metabolism > Metabolism of cofactors and vitamins

## NAD biosynthesis, aspartate => quinolinate => NAD (module M00115, complete in this genome)
(1) L-Aspartate => Iminoaspartate. L-Aspartate + Oxygen <=> Iminoaspartate + Hydrogen peroxide (R00481, EC 1.4.3.16). Catalysed by L-aspartate oxidase: nadB (P9211_01131).
(2) Iminoaspartate => Quinolinate. Quinolinate + 2 H2O + Orthophosphate <=> Iminoaspartate + Glycerone phosphate (R04292, EC 2.5.1.72). Catalysed by quinolinate synthase: nadA (P9211_07931).
(3) Quinolinate => Nicotinate D-ribonucleotide. Nicotinate D-ribonucleotide + Diphosphate + CO2 <=> Quinolinate + 5-Phospho-alpha-D-ribose 1-diphosphate (R03348, EC 2.4.2.19). Catalysed by nicotinate-nucleotide pyrophosphorylase (carboxylating): nadC (P9211_02061).
(4) Nicotinate D-ribonucleotide <=> Deamino-NAD+. ATP + Nicotinate D-ribonucleotide <=> Diphosphate + Deamino-NAD+ (R03005, EC 2.7.7.18). Catalysed by nicotinate-nucleotide adenylyltransferase: nadD (P9211_15641).
(5) Deamino-NAD+ => NAD+. ATP + Deamino-NAD+ + L-Glutamine + H2O <=> AMP + Diphosphate + NAD+ + L-Glutamate (R00257, EC 6.3.5.1). Catalysed by NAD+ synthase (glutamine-hydrolysing): nadE (P9211_15651).

## Further reactions
Nicotinate D-ribonucleotide => Nicotinate D-ribonucleoside. Nicotinate D-ribonucleotide + H2O <=> Nicotinate D-ribonucleoside + Orthophosphate (R03346, EC 3.1.3.5). Catalysed by 5'/3'-nucleotidase: surE (P9211_13151).
Nicotinamide D-ribonucleotide <=> NAD+. ATP + Nicotinamide D-ribonucleotide <=> Diphosphate + NAD+ (R00137, EC 2.7.7.18). Catalysed by nicotinate-nucleotide adenylyltransferase: nadD.
NAD+ => NADP+. ATP + NAD+ <=> ADP + NADP+ (R00104, EC 2.7.1.23). Catalysed by NAD+ kinase: P9211_01731, P9211_13131.
NAD+ <=> NADP+. NADPH + NAD+ + H+ <=> NADP+ + NADH + H+ (R13176, EC 7.1.1.1). Catalysed by proton-translocating NAD(P)+ transhydrogenase subunit alpha: pntA-2 (P9211_12201), pntA (P9211_12211); proton-translocating NAD(P)+ transhydrogenase subunit beta: pntB (P9211_12191).
Nicotinamide D-ribonucleotide => Nicotinamide-beta-riboside. Nicotinamide D-ribonucleotide + H2O <=> Nicotinamide-beta-riboside + Orthophosphate (R02323, EC 3.1.3.5). Catalysed by 5'/3'-nucleotidase: surE.

## Modules complete in this genome
NAD biosynthesis, aspartate => quinolinate => NAD (M00115)
